Cardiolipin Biosynthesis CL(18:2(9Z,11Z)/18:2(9Z,11Z)/16:1(9Z)/18:1(9Z)) (PW299729)

Organism: Mus musculus
Category: Metabolic
Propagated by homology from PW218219

Description
Cardiolipin (CL) is an important component of the inner mitochondrial membrane where it constitutes about 20% of the total lipid composition. It is essential for the optimal function of numerous enzymes that are involved in mitochondrial energy metabolism (Wikipedia). Cardiolipin biosynthesis occurs mainly in the mitochondria, but there also exists an alternative synthesis route for CDP-diacylglycerol that takes place in the endoplasmic reticulum. This second route may supplement this pathway. All membrane-localized enzymes are coloured dark green in the image. First, dihydroxyacetone phosphate (or glycerone phosphate) from glycolysis is used by the cytosolic enzyme glycerol-3-phosphate dehydrogenase [NAD(+)] to synthesize sn-glycerol 3-phosphate. Second, the mitochondrial outer membrane enzyme glycerol-3-phosphate acyltransferase esterifies an acyl-group to the sn-1 position of sn-glycerol 3-phosphate to form 1-acyl-sn-glycerol 3-phosphate (lysophosphatidic acid or LPA). Third, the enzyme 1-acyl-sn-glycerol-3-phosphate acyltransferase converts LPA into phosphatidic acid (PA or 1,2-diacyl-sn-glycerol 3-phosphate) by esterifying an acyl-group to the sn-2 position of the glycerol backbone. PA is then transferred to the inner mitochondrial membrane to continue cardiolipin synthesis. Fourth, magnesium-dependent phosphatidate cytidylyltransferase catalyzes the conversion of PA into CDP-diacylglycerol. Fifth, CDP-diacylglycerol--glycerol-3-phosphate 3-phosphatidyltransferase synthesizes phosphatidylglycerophosphate (PGP). Sixth, phosphatidylglycerophosphatase and protein-tyrosine phosphatase dephosphorylates PGP to form phosphatidylglycerol (PG). Last, cardiolipin synthase catalyzes the synthesis of cardiolipin by transferring a phosphatidyl group from a second CDP-diacylglycerol to PG. It requires a divalent metal cation cofactor.

Proteins
Glycerol-3-phosphate dehydrogenase [NAD(+)], cytoplasmic (Gpd1, P13707); Glycerol-3-phosphate dehydrogenase [NAD(+)], cytoplasmic (Gpd1, Q5DTS5); 1-Acyl-sn-glycerol-3-phosphate acyltransferase epsilon (Agpat5, Q9D1E8); 1-acyl-sn-glycerol-3-phosphate acyltransferase epsilon (Agpat5, Q8CGN6); Phosphatidate cytidylyltransferase 2 (Cds2, Q99L43); Phosphatidate cytidylyltransferase 2 (Cds2, Q6NSU1); CDP-diacylglycerol--glycerol-3-phosphate 3-phosphatidyltransferase, mitochondrial (Pgs1, Q8BHF7); CDP-diacylglycerol--glycerol-3-phosphate 3-phosphatidyltransferase, mitochondrial (Pgs1, Q8R4R7); Phosphatidylglycerophosphatase and protein-tyrosine phosphatase 1 (Ptpmt1, Q66GT5); Phosphatidylglycerophosphatase and protein-tyrosine phosphatase 1 (Ptpmt1, Q9D622); Glycerol-3-phosphate acyltransferase; Cardiolipin synthase

Genes in the diagram
Gpam, Crls1

Metabolites
(9Z,11Z)-Octadecadienoyl-CoA; CDP-DG(16:1(9Z)/18:1(9Z)); CDP-DG(18:2(9Z,11Z)/18:2(9Z,11Z)); Coenzyme A; Cytidine monophosphate; Cytidine triphosphate; Dihydroxyacetone phosphate; Glycerol 3-phosphate; Hydrogen Ion; NAD; NADH; PG(16:0/16:0); Phosphate; Pyrophosphate; Water

Reactions among these elements
1. Dihydroxyacetone phosphate + NADH => Glycerol 3-phosphate + NAD; enzyme: Glycerol-3-phosphate dehydrogenase [NAD(+)], cytoplasmic (Gpd1)